One subsystem of blankName (saracardoso/Metabolic_Models), a genome-scale metabolic model of Homo sapiens: 10 reactions and 8 genes.

1. MAR01573, EC 2.3.3.10
   acetoacetyl-CoA + acetyl-CoA + H2O => CoA + H+ + HMG-CoA  (mitochondria)
   Genes: HMGCS2
   Evidence: PMID 11479731, 11087424, 11108725, 1358203, 7893153
   KEGG R01978; MetaNetX MNXR100660, MNXR107257 Closed in the default model.

2. MAR06901, EC 2.5.1.91
   farnesyl-PP + 7 isopentenyl-pPP => all-trans-decaprenyl-diphosphate + 7 PPi  (cytosol)
   Genes: PDSS1 or PDSS2
   KEGG R09249; MetaNetX MNXR97778

3. MAR06903, EC 2.5.1.39
   4-hydroxybenzoate + all-trans-decaprenyl-diphosphate => 3-decaprenyl-4-hydroxybenzoate + PPi  (mitochondria)
   Genes: COQ2
   KEGG R07273; MetaNetX MNXR110956

4. MAR06904, EC 1.14.13.-
   3-decaprenyl-4-hydroxybenzoate + H+ + NADPH + O2 => 3,4-dihydroxy-5-all-trans-decaprenylbenzoate + H2O + NADP+  (mitochondria)
   Genes: COQ6

5. MAR06905, EC 2.1.1.114
   3,4-dihydroxy-5-all-trans-decaprenylbenzoate + SAM => 3-methoxy-4-hydroxy-5-all-trans-decaprenylbenzoate + H+ + SAH  (mitochondria)
   Genes: COQ3

6. MAR06906, EC 4.1.1.-
   3-methoxy-4-hydroxy-5-all-trans-decaprenylbenzoate + H+ => 2-methoxy-6-(all-trans-decaprenyl)phenol + CO2  (mitochondria)

7. MAR06907, EC 1.14.13.-
   2-methoxy-6-(all-trans-decaprenyl)phenol + H+ + NADPH + O2 => 2-methoxy-6-all trans-decaprenyl-2-methoxy-1,4-benzoquinol + H2O + NADP+  (mitochondria)
   Genes: COQ6

8. MAR06908, EC 2.1.1.201
   2-methoxy-6-all trans-decaprenyl-2-methoxy-1,4-benzoquinol + SAM => 6-methoxy-3-methyl-2-all-trans-decaprenyl-1,4-benzoquinol + H+ + SAH  (mitochondria)
   Genes: COQ5

9. MAR06909, EC 1.14.-.-
   6-methoxy-3-methyl-2-all-trans-decaprenyl-1,4-benzoquinol + H+ + NADPH + O2 => 3-demethylubiquinol-10 + H2O + NADP+  (mitochondria)
   Genes: COQ7

10. MAR06910, EC 2.1.1.64
   3-demethylubiquinol-10 + SAM => H+ + SAH + ubiquinol  (mitochondria)
   Genes: COQ3
   MetaNetX MNXR122729

Subsystem: Terpenoid backbone biosynthesis